Generated by homology with MetaCyc database (JunGeng/Microbiota-D3): formaldehyde assimilation III (dihydroxyacetone cycle)
Organism: Dorea longicatena DSM 13814
8 reactions and 7 genes.

- beta-D-fructose 1,6-bisphosphate ⇌ glycerone phosphate + D-glyceraldehyde 3-phosphate in the system. fructose-bisphosphate aldolase;fructose-1,6-bisphosphate aldolase;D-fructose-1,6-bisphosphate D-glyceraldehyde-3-phosphate-lyase (glycerone-phosphate-forming);fructose bisphosphate aldolase;D-fructose 1,6-bisphosphate aldolase (EC 4.1.2.13), encoded by fba [WP_006428188.1].
- D-glyceraldehyde 3-phosphate ⇌ glycerone phosphate in the system. triose phosphate isomerase;D-glyceraldehyde-3-phosphate aldose-ketose-isomerase;triosephosphate isomerase;triose-phosphate isomerase (EC 5.3.1.1), encoded by tpiA [WP_006427595.1] or NQ508_RS07785 [WP_006427596.1] or tpiA [WP_006428166.1].
- D-glyceraldehyde 3-phosphate + NAD+ + phosphate ⇌ 3-phospho-D-glyceroyl-phosphate + NADH + H+ in the system. glyceraldehyde-3-phosphate dehydrogenase;NAD-dependent glyceraldehyde-3-phosphate dehydrogenase;NAD+-dependent glyceraldehyde-3-phosphate dehydrogenase;glyceraldehyde 3-phosphate dehydrogenase (EC 1.2.1.12), encoded by gap [WP_006427597.1] or gap [WP_006427712.1].
- ATP + 3-phospho-D-glycerate ⇌ ADP + 3-phospho-D-glyceroyl-phosphate in the system. phosphoglycerate kinase;3-phosphoglycerate kinase (EC 2.7.2.3), encoded by NQ508_RS07785 [WP_006427596.1] or tpiA [WP_006428166.1].
- D-erythrose 4-phosphate + D-xylulose 5-phosphate ⇌ beta-D-fructofuranose 6-phosphate + D-glyceraldehyde 3-phosphate in the system. transketolase;D-fructose 6-phosphate:D-glyceraldehyde-3-phosphate glycolaldehydetransferase (EC 2.2.1.1), encoded by NQ508_RS00490 [WP_006427472.1].
- Sedoheptulose7-phosphate + D-glyceraldehyde 3-phosphate ⇌ ribose-5-phosphate + D-xylulose 5-phosphate in the system. transketolase;sedoheptulose-7-phosphate:D-glyceraldehyde-3-phosphate glycoaldehyde transferase (EC 2.2.1.1), encoded by NQ508_RS00490 [WP_006427472.1].
- ribose-5-phosphate ⇌ D-ribulose 5-phosphate in the system. ribose-5-phosphate isomerase;ribose-5-phosphate isomerase A;ribose 5-phosphate isomerase (EC 5.3.1.6), encoded by rpiB [WP_022415704.1].
- D-ribulose 5-phosphate ⇌ D-xylulose 5-phosphate in the system. ribulose-phosphate 3-epimerase;ribulose phosphate 3-epimerase;pentose-5-phosphate 3-epimerase (EC 5.1.3.1), encoded by rpe [WP_155115987.1].